One subsystem of KBase model GCF_000661895.1, a genome-scale metabolic model of Rubrobacter radiotolerans: 7 reactions and 5 genes.
The model file names no subsystems; reactions are grouped by the subsystem or pathway that their identifiers have in BiGG, VMH, KEGG or MetaCyc, so a group may be only a fragment of its pathway.

1. Undecaprenyl-diphosphate phosphohydrolase, EC 3.6.1.27
   H2O + Bactoprenyl diphosphate => Phosphate + 2 H+ + Undecaprenylphosphate  (cytosol)
   Genes: RRADSPS_RS15245 and RRADSPS_RS06100
   KEGG R05627

2. UDPMurAc(oyl-L-Ala-D-gamma-Glu-L-Lys-D-Ala-D-Ala):undecaprenyl-phosphate phospho-N-acetylmuramoyl-pentapeptide-transferase, EC 2.7.8.13
   Undecaprenylphosphate + UDPMurAc(oyl-L-Ala-D-gamma-Glu-L-Lys-D-Ala-D-Ala) <=> UMP + MurAc(oyl-L-Ala-D-gamma-Glu-L-Lys-D-Ala-D-Ala)-diphospho- undecaprenol  (cytosol)
   Genes: RRADSPS_RS07540
   KEGG R05629

3. UDP-N-acetylmuramoyl-L-alanyl-gamma-D-glutamyl-meso-2,6-diaminopimeloyl-D-alanyl-D-alanine:undecaprenyl-phosphate phospho-N-acetylmuramoyl-pentapeptide-transferase, EC 2.7.8.13
   Undecaprenylphosphate + UDP-N-acetylmuramoyl-L-alanyl-D-glutamyl-6-carboxy-L-lysyl-D-alanyl- D-alanine <=> UMP + Undecaprenyl-diphospho-N-acetylmuramoyl-L-alanyl-D-glutamyl-meso-2-6-diaminopimeloyl-D-alanyl-D-alanine  (cytosol)
   Genes: RRADSPS_RS07540
   KEGG R05630

4. UDP-N-acetyl-D-glucosamine:undecaprenyl-diphospho-N-acetylmuramoyl-L-alanyl-gamma-D-glutamyl-meso-2,6-diaminopimeloyl-D-alanyl-D-alanine 4-beta-N-acetylglucosaminlytransferase, EC 2.4.1.227
   UDP-N-acetylglucosamine + Undecaprenyl-diphospho-N-acetylmuramoyl-L-alanyl-D-glutamyl-meso-2-6-diaminopimeloyl-D-alanyl-D-alanine <=> UDP + Undecaprenyl-diphospho-N-acetylmuramoyl--N-acetylglucosamine-L-ala-D-glu-meso-2-6-diaminopimeloyl-D-ala-D-ala  (cytosol)
   Genes: RRADSPS_RS07525
   KEGG R05032

5. Undecaprenyl-diphospho-N-acetylmuramoyl-(N-acetylglucosamine)-, EC 6.3.1.2
   ATP + NH3 + Undecaprenyl-diphospho-N-acetylmuramoyl--N-acetylglucosamine-L-ala-D-glu-meso-2-6-diaminopimeloyl-D-ala-D-ala => ADP + Phosphate + H+ + Undecaprenyl-diphospho-N-acetylmuramoyl-(N-acetylglucosamine)-L-alanyl-D-glutaminyl-meso-2,6-diaminopimeloyl-D-alanyl-D-alanine  (cytosol)
   Genes: RRADSPS_RS05590

6. UDP-N-acetyl-D-glucosamine:N-acetyl-alpha-D-muramyl(oyl-L-Ala-gamma-D-Glu-L-Lys-D-Ala-D-Ala)-diphosphoundecaprenol 4-beta-N-acetylglucosaminlytransferase, EC 2.4.1.227
   UDP-N-acetylglucosamine + MurAc(oyl-L-Ala-D-gamma-Glu-L-Lys-D-Ala-D-Ala)-diphospho- undecaprenol <=> UDP + Undecaprenyl-diphospho-N-acetylmuramoyl-(N-acetylglucosamine)-L-alanyl-gamma-D-glutamyl-L-lysyl-D-alanyl-D-alanine  (cytosol)
   Genes: RRADSPS_RS07525
   KEGG R05662

7. Undecaprenyl-diphospho-N-acetylmuramoyl-(N-acetylglucosamine)-L-alanyl-gamma-D-glutamyl-L-lysyl-D-alanyl-D-alanine:ammonia ligase (ADP-forming), EC 6.3.5.-
   ATP + NH3 + Undecaprenyl-diphospho-N-acetylmuramoyl-(N-acetylglucosamine)-L-alanyl-gamma-D-glutamyl-L-lysyl-D-alanyl-D-alanine => ADP + Phosphate + H+ + Undecaprenyl-diphospho-N-acetylmuramoyl-(N-acetylglucosamine)-L-alanyl-D-isoglutaminyl-L-lysyl-D-alanyl-D-alanine  (cytosol)
   Genes: RRADSPS_RS05590
   KEGG R05030

Genes: RRADSPS_RS07525, RRADSPS_RS07540, RRADSPS_RS05590, RRADSPS_RS15245, RRADSPS_RS06100

Subsystem: Peptidoglycan biosynthesis